Transport, Outer Membrane Porin in an organism or community that the file does not name (part 1 of 2)
Subsystem of 151 (SBRG/bigg_models), a genome-scale metabolic model of an organism or community that the file does not name. It holds 271 reactions and 10 genes.

1. (R)-Propane-1,2-diol transport via diffusion (extracellular to periplasm) (12PPDRtex)
   (R)-Propane-1,2-diol [extracellular] ⇌ (R)-Propane-1,2-diol [periplasm]
   Genes: ECW_m0355 or ECW_m1039 or ECW_m1509 or ECW_m2416

2. (S)-Propane-1,2-diol transport via diffusion (extracellular to periplasm) (12PPDStex)
   (S)-Propane-1,2-diol [extracellular] ⇌ (S)-Propane-1,2-diol [periplasm]
   Genes: ECW_m0355 or ECW_m1039 or ECW_m1509 or ECW_m2416

3. 23cAMP transport via diffusion (extracellular to periplasm) (23CAMPtex)
   2',3'-Cyclic AMP [extracellular] ⇌ 2',3'-Cyclic AMP [periplasm]
   Genes: ECW_m0355 or ECW_m1039 or ECW_m1509 or ECW_m2416

4. 23cCMP transport via diffusion (extracellular to periplasm) (23CCMPtex)
   2',3'-Cyclic CMP [extracellular] ⇌ 2',3'-Cyclic CMP [periplasm]
   Genes: ECW_m0355 or ECW_m1039 or ECW_m1509 or ECW_m2416

5. 23cGMP transport via diffusion (extracellular to periplasm) (23CGMPtex)
   2',3'-Cyclic GMP [extracellular] ⇌ 2',3'-Cyclic GMP [periplasm]
   Genes: ECW_m0355 or ECW_m1039 or ECW_m1509 or ECW_m2416

6. 23cUMP transport via diffusion (extracellular to periplasm) (23CUMPtex)
   2',3'-Cyclic UMP [extracellular] ⇌ 2',3'-Cyclic UMP [periplasm]
   Genes: ECW_m0355 or ECW_m1039 or ECW_m1509 or ECW_m2416

7. 2,3-diaminopropionate transport via diffusion (23DAPPAtex)
   2,3-diaminopropionate [extracellular] ⇌ 2,3-diaminopropionate [periplasm]
   Genes: ECW_m0355 or ECW_m1039 or ECW_m1509 or ECW_m2416

8. Meso-2,6-Diaminoheptanedioate transport via diffusion (extracellular to periplasm) (26DAHtex)
   meso-2,6-Diaminoheptanedioate [extracellular] ⇌ meso-2,6-Diaminoheptanedioate [periplasm]
   Genes: ECW_m0355 or ECW_m1039 or ECW_m1509 or ECW_m2416

9. Dihydroxyphenylacetaldehyde transport via diffusion (extracellular to periplasm) (34dhpactex)
   3,4-Dihydroxyphenylacetaldehyde [extracellular] ⇌ 3,4-Dihydroxyphenylacetaldehyde [periplasm]
   Genes: ECW_m0355 or ECW_m1039 or ECW_m1509 or ECW_m2416

10. 3AMP transport via diffusion (extracellular to periplasm) (3AMPtex)
   3'-AMP [extracellular] ⇌ 3'-AMP [periplasm]
   Genes: ECW_m0355 or ECW_m1039 or ECW_m1509 or ECW_m2416

11. 3CMP transport via diffusion (extracellular to periplasm) (3CMPtex)
   3'-cmp [extracellular] ⇌ 3'-cmp [periplasm]
   Genes: ECW_m0355 or ECW_m1039 or ECW_m1509 or ECW_m2416

12. 3GMP transport via diffusion (extracellular to periplasm) (3GMPtex)
   3'-GMP [extracellular] ⇌ 3'-GMP [periplasm]
   Genes: ECW_m1039 or ECW_m1509 or ECW_m2416 or ECW_m0355

13. 3-hydroxypropionate transport via diffusion (extracellular to periplasm) (3HPPtex)
   3-Hydroxypropanoate [extracellular] ⇌ 3-Hydroxypropanoate [periplasm]
   Genes: ECW_m1509 or ECW_m1039 or ECW_m2416 or ECW_m0355

14. LalaDgluMdap (tripeptide) transport via diffusion (extracellular to periplasm) (3PEPTtex)
   L-alanine-D-glutamate-meso-2,6-diaminoheptanedioate [extracellular] ⇌ L-alanine-D-glutamate-meso-2,6-diaminoheptanedioate [periplasm]
   Genes: ECW_m0355 or ECW_m1039 or ECW_m1509 or ECW_m2416

15. 3UMP transport via diffusion (extracellular to periplasm) (3UMPtex)
   3'-UMP [extracellular] ⇌ 3'-UMP [periplasm]
   Genes: ECW_m0355 or ECW_m1039 or ECW_m1509 or ECW_m2416

16. 4-hydroxyphenylacetaldehyde transport via diffusion (extracellular to periplasm) (4HOXPACDtex)
   4-Hydroxyphenylacetaldehyde [extracellular] ⇌ 4-Hydroxyphenylacetaldehyde [periplasm]
   Genes: ECW_m0355 or ECW_m1039 or ECW_m1509 or ECW_m2416

17. LalaDgluMdapDala (pentapeptide) transport via diffusion (extracellular to periplasm) (4PEPTtex)
   L-alanine-D-glutamate-meso-2,6-diaminoheptanedioate-D-alanine [extracellular] ⇌ L-alanine-D-glutamate-meso-2,6-diaminoheptanedioate-D-alanine [periplasm]
   Genes: ECW_m0355 or ECW_m1039 or ECW_m1509 or ECW_m2416

18. 5-Dehydro-D-gluconate transport via diffusion (extracellular to periplasm) (5DGLCNtex)
   5-Dehydro-D-gluconate [extracellular] ⇌ 5-Dehydro-D-gluconate [periplasm]
   Genes: ECW_m0355 or ECW_m1039 or ECW_m2416 or ECW_m1509

19. 5-Methylthio-D-ribose transport via proton diffusion (extracellular to periplasm) (5MTRtex)
   5-Methylthio-D-ribose [extracellular] ⇌ 5-Methylthio-D-ribose [periplasm]
   Genes: ECW_m1509 or ECW_m1039 or ECW_m2416 or ECW_m0355

20. 4-aminobutyrate transport via diffusion (extracellular to periplasm) (ABUTtex)
   4-Aminobutanoate [extracellular] ⇌ 4-Aminobutanoate [periplasm]
   Genes: ECW_m0355 or ECW_m1039 or ECW_m1509 or ECW_m2416

21. Acetoacetate transport via diffusion (extracellular to periplasm) (ACACtex)
   Acetoacetate [extracellular] ⇌ Acetoacetate [periplasm]
   Genes: ECW_m0355 or ECW_m1039 or ECW_m1509 or ECW_m2416

22. Acetaldehyde transport via diffusion (extracellular to periplasm) (ACALDtex)
   Acetaldehyde [extracellular] ⇌ Acetaldehyde [periplasm]
   Genes: ECW_m0355 or ECW_m1039 or ECW_m1509 or ECW_m2416

23. N-acetyl-D-galactosamine 1-phosphate transport via diffusion (extracellular to periplasm) (ACGAL1Ptex)
   N-Acetyl-D-galactosamine 1-phosphate [extracellular] ⇌ N-Acetyl-D-galactosamine 1-phosphate [periplasm]
   Genes: ECW_m0355 or ECW_m1039 or ECW_m1509 or ECW_m2416

24. N-acetyl-D-galactosamine transport via diffusion (extracellular to periplasm) (ACGALtex)
   N-Acetyl-D-galactosamine [extracellular] ⇌ N-Acetyl-D-galactosamine [periplasm]
   Genes: ECW_m0355 or ECW_m1039 or ECW_m1509 or ECW_m2416

25. N-acetyl-D-glucosamine 1-phosphate transport via diffusion (extracellular to periplasm) (ACGAM1Ptex)
   N-Acetyl-D-glucosamine 1-phosphate [extracellular] ⇌ N-Acetyl-D-glucosamine 1-phosphate [periplasm]
   Genes: ECW_m0355 or ECW_m1039 or ECW_m1509 or ECW_m2416

26. N-Acetyl-D-glucosamine transport via diffusion (extracellular to periplasm) (ACGAtex)
   N-Acetyl-D-glucosamine [extracellular] ⇌ N-Acetyl-D-glucosamine [periplasm]
   Genes: ECW_m0355 or ECW_m1039 or ECW_m1509 or ECW_m2416

27. N-acetyl-D-mannosamine transport via diffusion (extracellular to periplasm) (ACMANAtex)
   N-Acetyl-D-mannosamine [extracellular] ⇌ N-Acetyl-D-mannosamine [periplasm]
   Genes: ECW_m0355 or ECW_m1039 or ECW_m1509 or ECW_m2416

28. N-acetylmuramate transport via diffusion (extracellular to periplasm) (ACMUMtex)
   N-Acetylmuramate [extracellular] → N-Acetylmuramate [periplasm]
   Genes: ECW_m0355 or ECW_m1039 or ECW_m1509 or ECW_m2416

29. O-Acetyl-L-serine transport via diffusion (extracellular to periplasm) (ACSERtex)
   O-Acetyl-L-serine [extracellular] ⇌ O-Acetyl-L-serine [periplasm]
   Genes: ECW_m1509 or ECW_m2416 or ECW_m0355 or ECW_m1039

30. Acetate transport via diffusion (extracellular to periplasm) (ACtex)
   Acetate [extracellular] ⇌ Acetate [periplasm]
   Genes: ECW_m0355 or ECW_m1039 or ECW_m1509 or ECW_m2416

31. Adenine transport via diffusion (extracellular to periplasm) (ADEtex)
   Adenine [extracellular] ⇌ Adenine [periplasm]
   Genes: ECW_m0355 or ECW_m1039 or ECW_m1509 or ECW_m2416

32. Agmatine transport via diffusion (extracellular to periplasm) (AGMtex)
   Agmatine [extracellular] ⇌ Agmatine [periplasm]
   Genes: ECW_m0355 or ECW_m1039 or ECW_m1509 or ECW_m2416

33. Alpha-ketoglutarate transport via diffusion (extracellular to periplasm) (AKGtex)
   2-Oxoglutarate [extracellular] ⇌ 2-Oxoglutarate [periplasm]
   Genes: ECW_m0355 or ECW_m1039 or ECW_m1509 or ECW_m2416

34. D-alanyl-D-alanine (DalaDala) transport via diffusion (extracellular to periplasm) (ALAALAtex)
   D-Alanyl-D-alanine [extracellular] ⇌ D-Alanyl-D-alanine [periplasm]
   Genes: ECW_m0355 or ECW_m1039 or ECW_m1509 or ECW_m2416

35. L-alanine transport via diffusion (extracellular to periplasm) (ALAtex)
   L-Alanine [extracellular] ⇌ L-Alanine [periplasm]
   Genes: ECW_m0355 or ECW_m1039 or ECW_m1509 or ECW_m2416

36. Allantoin transport via diffusion (extracellular to periplasm) (ALLTNtex)
   Allantoin [extracellular] ⇌ Allantoin [periplasm]
   Genes: ECW_m0355 or ECW_m1039 or ECW_m1509 or ECW_m2416

37. Allose transport via diffusion (extracellular to periplasm) (ALLtex)
   D-Allose [extracellular] ⇌ D-Allose [periplasm]
   Genes: ECW_m0355 or ECW_m1039 or ECW_m1509 or ECW_m2416

38. AMP transport via diffusion (extracellular to periplasm) (AMPtex)
   AMP [extracellular] ⇌ AMP [periplasm]
   Genes: ECW_m2416 or ECW_m1039 or ECW_m1509 or ECW_m0355

39. GlcNAc-anhMurNAc transport via diffusion (extracellular to periplasm) (ANHGMtex)
   N-Acetyl-D-glucosamine(anhydrous)N-Acetylmuramic acid [extracellular] ⇌ N-Acetyl-D-glucosamine(anhydrous)N-Acetylmuramic acid [periplasm]
   Genes: ECW_m0355 or ECW_m1039 or ECW_m1509 or ECW_m2416

40. Arbutin transport via diffusion (extracellular to periplasm) (ARBTtex)
   Arbutin [extracellular] → Arbutin [periplasm]
   Genes: ECW_m2416 or ECW_m1509 or ECW_m0355 or ECW_m1039

41. L-arabinose transport via diffusion (extracellular to periplasm) (ARBtex)
   L-Arabinose [extracellular] ⇌ L-Arabinose [periplasm]
   Genes: ECW_m0355 or ECW_m1039 or ECW_m1509 or ECW_m2416

42. L-arginine transport via diffusion (extracellular to periplasm) (ARGtex)
   L-Arginine [extracellular] ⇌ L-Arginine [periplasm]
   Genes: ECW_m0355 or ECW_m1039 or ECW_m1509 or ECW_m2416

43. L-ascorbate transport via diffusion (extracellular to periplasm) (ASCBtex)
   L-Ascorbate [extracellular] ⇌ L-Ascorbate [periplasm]
   Genes: ECW_m0355 or ECW_m1039 or ECW_m1509 or ECW_m2416

44. L-asparagine transport via diffusion (extracellular to periplasm) (ASNtex)
   L-Asparagine [extracellular] ⇌ L-Asparagine [periplasm]
   Genes: ECW_m0355 or ECW_m1039 or ECW_m1509 or ECW_m2416

45. Arsenite transport via diffusion (extracellular to periplasm) (ASO3tex)
   arsenite [extracellular] ⇌ arsenite [periplasm]
   Genes: ECW_m0355 or ECW_m1039 or ECW_m1509 or ECW_m2416

46. L-aspartate transport via diffusion (extracellular to periplasm) (ASPtex)
   L-Aspartate [extracellular] ⇌ L-Aspartate [periplasm]
   Genes: ECW_m0355 or ECW_m1039 or ECW_m1509 or ECW_m2416

47. Beta-alanine transport via diffusion (extracellular to periplasm) (BALAtex)
   beta-Alanine [extracellular] ⇌ beta-Alanine [periplasm]
   Genes: ECW_m0355 or ECW_m1039 or ECW_m1509 or ECW_m2416

48. Biotin transport via diffusion (extracellular to periplasm) (BTNtex)
   Biotin [extracellular] ⇌ Biotin [periplasm]
   Genes: ECW_m2416 or ECW_m1509 or ECW_m0355 or ECW_m1039

49. Butanesulfonate transport via diffusion (extracellular to periplasm) (BUTSO3tex)
   butanesulfonate [extracellular] ⇌ butanesulfonate [periplasm]
   Genes: ECW_m0355 or ECW_m1039 or ECW_m1509 or ECW_m2416

50. Butyrate transport via diffusion (extracellular to periplasm) (BUTtex)
   Butyrate (n-C4:0) [extracellular] ⇌ Butyrate (n-C4:0) [periplasm]
   Genes: ECW_m0355 or ECW_m1039 or ECW_m1509 or ECW_m2416

51. Calcium (Ca+2) transport via diffusion (extracellular to periplasm) (CA2tex), EC 3.6.3.8
   Calcium [extracellular] ⇌ Calcium [periplasm]
   Genes: ECW_m0355 or ECW_m1039 or ECW_m1509 or ECW_m2416

52. Cadmium (Cd+2) transport via diffusion (extracellular to periplasm) (CD2tex)
   Cadmium [extracellular] ⇌ Cadmium [periplasm]
   Genes: ECW_m0355 or ECW_m1039 or ECW_m1509 or ECW_m2416

53. L-Cysteinylglycine transport via diffusion (extracellular to periplasm) (CGLYtex)
   Cys-Gly [extracellular] ⇌ Cys-Gly [periplasm]
   Genes: ECW_m0355 or ECW_m1039 or ECW_m1509 or ECW_m2416

54. Choline transport via diffusion (extracellular to periplasm) (CHLtex)
   Choline [extracellular] ⇌ Choline [periplasm]
   Genes: ECW_m0355 or ECW_m1039 or ECW_m1509 or ECW_m2416

55. Chitobiose transport via diffusion (extracellular to periplasm) (CHTBStex)
   N,N'-diacetylchitobiose [extracellular] ⇌ N,N'-diacetylchitobiose [periplasm]
   Genes: ECW_m2416 or ECW_m1039 or ECW_m1509 or ECW_m0355

56. Citrate transport via diffusion (extracellular to periplasm) (CITtex)
   Citrate [extracellular] ⇌ Citrate [periplasm]
   Genes: ECW_m0355 or ECW_m1039 or ECW_m1509 or ECW_m2416

57. Chloride (Cl-1) transport via diffusion (extracellular to periplasm) (CLtex)
   Chloride [extracellular] ⇌ Chloride [periplasm]
   Genes: ECW_m0355 or ECW_m1039 or ECW_m1509 or ECW_m2416

58. CMP transport via diffusion (extracellular to periplasm) (CMPtex)
   CMP [extracellular] ⇌ CMP [periplasm]
   Genes: ECW_m0355 or ECW_m1039 or ECW_m1509 or ECW_m2416

59. Chloramphenicol transport via diffusion (extracellular to periplasm) (CMtex)
   Chloramphenicol [extracellular] ⇌ Chloramphenicol [periplasm]
   Genes: ECW_m1509 or ECW_m2416 or ECW_m1039 or ECW_m0355

60. CO2 transport via diffusion (extracellular to periplasm) (CO2tex)
   CO2 [extracellular] ⇌ CO2 [periplasm]
   Genes: ECW_m0355 or ECW_m1039 or ECW_m1509 or ECW_m2416

61. Cobalt (Co+2) transport via diffusion (extracellular to periplasm) (COBALT2tex)
   Co2+ [extracellular] ⇌ Co2+ [periplasm]
   Genes: ECW_m0355 or ECW_m1039 or ECW_m1509 or ECW_m2416

62. D-carnitine transport via diffusion (extracellular to periplasm) (CRNDtex)
   D-Carnitine [extracellular] ⇌ D-Carnitine [periplasm]
   Genes: ECW_m1509 or ECW_m2416 or ECW_m1039 or ECW_m0355

63. L-carnitine transport via diffusion (extracellular to periplasm) (CRNtex)
   L-Carnitine [extracellular] ⇌ L-Carnitine [periplasm]
   Genes: ECW_m0355 or ECW_m1039 or ECW_m1509 or ECW_m2416

64. Cytosine transport via diffusion (extracellular to periplasm) (CSNtex)
   Cytosine [extracellular] ⇌ Cytosine [periplasm]
   Genes: ECW_m0355 or ECW_m1039 or ECW_m1509 or ECW_m2416

65. Copper (Cu+2) transport via diffusion (extracellular to periplasm) (CU2tex)
   Cu2+ [extracellular] ⇌ Cu2+ [periplasm]
   Genes: ECW_m2416 or ECW_m0355 or ECW_m1039 or ECW_m1509

66. Copper (Cu+1) transport via diffusion (extracellular to periplasm) (CUtex)
   Cu+ [extracellular] ⇌ Cu+ [periplasm]
   Genes: ECW_m0355 or ECW_m1039 or ECW_m1509 or ECW_m2416

67. Cyanide transport via diffusion (extracellular to periplasm) (CYANtex)
   Hydrogen cyanide [extracellular] ⇌ Hydrogen cyanide [periplasm]
   Genes: ECW_m0355 or ECW_m1039 or ECW_m1509 or ECW_m2416

68. Cyanate transport via diffusion (extracellular to periplasm) (CYNTtex)
   Cyanate [extracellular] ⇌ Cyanate [periplasm]
   Genes: ECW_m0355 or ECW_m1039 or ECW_m1509 or ECW_m2416

69. D-cysteine transport via diffusion (extracellular to periplasm) (CYSDtex)
   D-Cysteine [extracellular] ⇌ D-Cysteine [periplasm]
   Genes: ECW_m0355 or ECW_m1039 or ECW_m1509 or ECW_m2416

70. L-cysteine transport via diffusion (extracellular to periplasm) (CYStex)
   L-Cysteine [extracellular] ⇌ L-Cysteine [periplasm]
   Genes: ECW_m0355 or ECW_m1039 or ECW_m1509 or ECW_m2416

71. Cytidine transport via diffusion (extracellular to periplasm) (CYTDtex)
   Cytidine [extracellular] ⇌ Cytidine [periplasm]
   Genes: ECW_m0355 or ECW_m1039 or ECW_m1509 or ECW_m2416

72. D-LACtex
   D-Lactate [extracellular] ⇌ D-Lactate [periplasm]
   Genes: ECW_m0355 or ECW_m1039 or ECW_m1509 or ECW_m2416

73. D-Alanine transport via diffusion (extracellular to periplasm) (DALAtex)
   D-Alanine [extracellular] ⇌ D-Alanine [periplasm]
   Genes: ECW_m0355 or ECW_m1039 or ECW_m1509 or ECW_m2416

74. DAMP transport via diffusion (extracellular to periplasm) (DAMPtex)
   dAMP [extracellular] ⇌ dAMP [periplasm]
   Genes: ECW_m0355 or ECW_m1039 or ECW_m1509 or ECW_m2416

75. 1,5-Diaminopentane transport via diffusion (extracellular to periplasm) (DAPtex)
   1,5-Diaminopentane [extracellular] ⇌ 1,5-Diaminopentane [periplasm]
   Genes: ECW_m0355 or ECW_m1039 or ECW_m1509 or ECW_m2416

76. Decanoate transport via diffusion (extracellular to periplasm) (DCAtex)
   Decanoate (n-C10:0) [extracellular] ⇌ Decanoate (n-C10:0) [periplasm]
   Genes: ECW_m0355 or ECW_m1039 or ECW_m1509 or ECW_m2416

77. DCMP transport via diffusion (extracellular to periplasm) (DCMPtex)
   dCMP [extracellular] ⇌ dCMP [periplasm]
   Genes: ECW_m0355 or ECW_m1039 or ECW_m1509 or ECW_m2416

78. 2-dehydro-3-deoxy-D-gluconate transport via diffusion (extracellular to periplasm) (DDGLCNtex)
   2-Dehydro-3-deoxy-D-gluconate [extracellular] ⇌ 2-Dehydro-3-deoxy-D-gluconate [periplasm]
   Genes: ECW_m1039 or ECW_m1509 or ECW_m2416 or ECW_m0355

79. DGMP transport via diffusion (extracellular to periplasm) (DGMPtex)
   dGMP [extracellular] ⇌ dGMP [periplasm]
   Genes: ECW_m0355 or ECW_m1039 or ECW_m1509 or ECW_m2416

80. Deoxyguanosine transport via diffusion (extracellular to periplasm) (DGSNtex)
   Deoxyguanosine [extracellular] ⇌ Deoxyguanosine [periplasm]
   Genes: ECW_m0355 or ECW_m1039 or ECW_m1509 or ECW_m2416

81. Dihydroxyacetone transport via diffusion (extracellular to periplasm) (DHAtex)
   Dihydroxyacetone [extracellular] ⇌ Dihydroxyacetone [periplasm]
   Genes: ECW_m0355 or ECW_m1039 or ECW_m1509 or ECW_m2416

82. DIMP transport via diffusion (extracellular to periplasm) (DIMPtex)
   dIMP [extracellular] ⇌ dIMP [periplasm]
   Genes: ECW_m0355 or ECW_m1039 or ECW_m1509 or ECW_m2416

83. Deoxyinosine transport via diffusion (extracellular to periplasm) (DINStex)
   Deoxyinosine [extracellular] ⇌ Deoxyinosine [periplasm]
   Genes: ECW_m0355 or ECW_m1039 or ECW_m1509 or ECW_m2416

84. Dimethyl sulfoxide transport via diffusion (extracellular to periplasm) (DMSOtex)
   Dimethyl sulfoxide [extracellular] ⇌ Dimethyl sulfoxide [periplasm]
   Genes: ECW_m0355 or ECW_m1039 or ECW_m1509 or ECW_m2416

85. Dimethyl sulfide transport via diffusion (extracellular to periplasm) (DMStex)
   Dimethyl sulfide [extracellular] ⇌ Dimethyl sulfide [periplasm]
   Genes: ECW_m0355 or ECW_m1039 or ECW_m1509 or ECW_m2416

86. Dopamine transport via diffusion (extracellular to periplasm) (DOPAtex)
   Dopamine [extracellular] ⇌ Dopamine [periplasm]
   Genes: ECW_m0355 or ECW_m1039 or ECW_m1509 or ECW_m2416

87. Doxorubicin transport via diffusion (extracellular to periplasm) (DOXRBCNtex)
   doxorubicin [extracellular] ⇌ doxorubicin [periplasm]
   Genes: ECW_m1509 or ECW_m2416 or ECW_m1039 or ECW_m0355

88. D-serine transport via diffusion (extracellular to periplasm) (DSERtex)
   D-Serine [extracellular] ⇌ D-Serine [periplasm]
   Genes: ECW_m0355 or ECW_m1039 or ECW_m1509 or ECW_m2416

89. DTMP transport via diffusion (extracellular to periplasm) (DTMPtex)
   dTMP [extracellular] ⇌ dTMP [periplasm]
   Genes: ECW_m0355 or ECW_m1039 or ECW_m1509 or ECW_m2416

90. DUMP transport via diffusion (extracellular to periplasm) (DUMPtex)
   dUMP [extracellular] ⇌ dUMP [periplasm]
   Genes: ECW_m0355 or ECW_m1039 or ECW_m1509 or ECW_m2416

91. Ethanolamine transport via diffusion (extracellular) (ETHAtex)
   Ethanolamine [extracellular] ⇌ Ethanolamine [periplasm]
   Genes: ECW_m0355 or ECW_m1039 or ECW_m1509 or ECW_m2416

92. Ethanesulfonate transport via diffusion (extracellular to periplasm) (ETHSO3tex)
   ethanesulfonate [extracellular] ⇌ ethanesulfonate [periplasm]
   Genes: ECW_m0355 or ECW_m1039 or ECW_m1509 or ECW_m2416

93. Ethanol transport via diffusion (extracellular to periplasm) (ETOHtex)
   Ethanol [extracellular] ⇌ Ethanol [periplasm]
   Genes: ECW_m0355 or ECW_m1039 or ECW_m1509 or ECW_m2416

94. Fructose 6-phosphate transport via diffusion (extracellular to periplasm) (F6Ptex)
   D-Fructose 6-phosphate [extracellular] ⇌ D-Fructose 6-phosphate [periplasm]
   Genes: ECW_m0355 or ECW_m1039 or ECW_m1509 or ECW_m2416

95. Formaldehyde transport via diffusion (extracellular to periplasm) (FALDtex)
   Formaldehyde [extracellular] ⇌ Formaldehyde [periplasm]
   Genes: ECW_m0355 or ECW_m1039 or ECW_m1509 or ECW_m2416

96. Iron (II) transport via diffusion (extracellular to periplasm) (FE2tex)
   Fe2+ [extracellular] ⇌ Fe2+ [periplasm]
   Genes: ECW_m0355 or ECW_m1039 or ECW_m1509 or ECW_m2416

97. Iron (III) transport via diffusion (extracellular to periplasm) (FE3tex)
   Fe3+ [extracellular] ⇌ Fe3+ [periplasm]
   Genes: ECW_m0355 or ECW_m1039 or ECW_m1509 or ECW_m2416

98. Formate transport via diffusion (extracellular to periplasm) (FORtex)
   Formate [extracellular] ⇌ Formate [periplasm]
   Genes: ECW_m0355 or ECW_m1039 or ECW_m1509 or ECW_m2416

99. Fructoselysine transporter via diffusion (extracellular) (FRULYStex)
   fructoselysine [extracellular] ⇌ fructoselysine [periplasm]
   Genes: ECW_m0355 or ECW_m1039 or ECW_m1509 or ECW_m2416

100. D-fructuronate transport via diffusion (extracellular) (FRUURtex)
   D-Fructuronate [extracellular] ⇌ D-Fructuronate [periplasm]
   Genes: ECW_m0355 or ECW_m1039 or ECW_m1509 or ECW_m2416

101. D-fructose transport via diffusion (extracellular to periplasm) (FRUtex)
   D-Fructose [extracellular] ⇌ D-Fructose [periplasm]
   Genes: ECW_m0355 or ECW_m1039 or ECW_m1509 or ECW_m2416

102. L-fucose transport via diffusion (extracellular to periplasm) (FUCtex)
   L-Fucose [extracellular] ⇌ L-Fucose [periplasm]
   Genes: ECW_m0355 or ECW_m1039 or ECW_m1509 or ECW_m2416

103. Fumarate transport via diffusion (extracellular to periplasm) (FUMtex)
   Fumarate [extracellular] ⇌ Fumarate [periplasm]
   Genes: ECW_m0355 or ECW_m1039 or ECW_m1509 or ECW_m2416

104. Fusidic acid transport via diffusion (extracellular to periplasm) (FUSAtex)
   fusidic acid [extracellular] ⇌ fusidic acid [periplasm]
   Genes: ECW_m1509 or ECW_m2416 or ECW_m1039 or ECW_m0355

105. D-glucose 1-phosphate transport via diffusion (G1Ptex)
   D-Glucose 1-phosphate [extracellular] ⇌ D-Glucose 1-phosphate [periplasm]
   Genes: ECW_m0355 or ECW_m1039 or ECW_m1509 or ECW_m2416

106. Glycero-3-phosphocholine transport via diffusion (extracellular to periplasm) (G3PCtex)
   sn-Glycero-3-phosphocholine [extracellular] ⇌ sn-Glycero-3-phosphocholine [periplasm]
   Genes: ECW_m0355 or ECW_m1039 or ECW_m1509 or ECW_m2416

107. Glycero-3-phosphoethanolamine transport via diffusion (extracellular to periplasm) (G3PEtex)
   sn-Glycero-3-phosphoethanolamine [extracellular] ⇌ sn-Glycero-3-phosphoethanolamine [periplasm]
   Genes: ECW_m1039 or ECW_m1509 or ECW_m2416 or ECW_m0355

108. Glycerophoglycerol transport via diffusion (extracellular to periplasm) (G3PGtex)
   Glycerophosphoglycerol [extracellular] ⇌ Glycerophosphoglycerol [periplasm]
   Genes: ECW_m0355 or ECW_m1039 or ECW_m1509 or ECW_m2416

109. Glycero-3-phospho-1-inositol transport via diffusion (extracellular to periplasm) (G3PItex)
   sn-Glycero-3-phospho-1-inositol [extracellular] ⇌ sn-Glycero-3-phospho-1-inositol [periplasm]
   Genes: ECW_m0355 or ECW_m1039 or ECW_m1509 or ECW_m2416

110. Glycerophosphserine transport via diffusion (extracellular to periplasm) (G3PStex)
   Glycerophosphoserine [extracellular] ⇌ Glycerophosphoserine [periplasm]
   Genes: ECW_m0355 or ECW_m1039 or ECW_m1509 or ECW_m2416

111. Glucose 6-phosphate transport via diffusion (extracellular to periplasm) (G6Ptex)
   D-Glucose 6-phosphate [extracellular] ⇌ D-Glucose 6-phosphate [periplasm]
   Genes: ECW_m0355 or ECW_m1039 or ECW_m1509 or ECW_m2416

112. D-galactose 1-phosphate transport via diffusion (extracellular to periplasm) (GAL1Ptex)
   alpha-D-Galactose 1-phosphate [extracellular] ⇌ alpha-D-Galactose 1-phosphate [periplasm]
   Genes: ECW_m0355 or ECW_m1039 or ECW_m1509 or ECW_m2416

113. Beta D-galactose transport via diffusion (extracellular to periplasm) (GALBDtex)
   beta D-Galactose [extracellular] ⇌ beta D-Galactose [periplasm]
   Genes: ECW_m0355 or ECW_m1039 or ECW_m1509 or ECW_m2416

114. L-galactonate transport via diffusion (extracellular to periplasm) (GALCTNLtex)
   L-Galactonate [extracellular] ⇌ L-Galactonate [periplasm]
   Genes: ECW_m2416 or ECW_m1509 or ECW_m1039 or ECW_m0355

115. D-galactonate transport via diffusion (extracellular to periplasm) (GALCTNtex)
   D-Galactonate [extracellular] ⇌ D-Galactonate [periplasm]
   Genes: ECW_m0355 or ECW_m1039 or ECW_m1509 or ECW_m2416

116. D-galactarte transport via diffusion (extracellular to periplasm) (GALCTtex)
   D-Galactarate [extracellular] ⇌ D-Galactarate [periplasm]
   Genes: ECW_m0355 or ECW_m1039 or ECW_m1509 or ECW_m2416

117. Galactitol transport via diffusion (extracellular to periplasm) (GALTtex)
   Galactitol [extracellular] ⇌ Galactitol [periplasm]
   Genes: ECW_m0355 or ECW_m1039 or ECW_m1509 or ECW_m2416

118. D-galacturonate transport via diffusion (extracellular to periplasm) (GALURtex)
   D-Galacturonate [extracellular] ⇌ D-Galacturonate [periplasm]
   Genes: ECW_m0355 or ECW_m1039 or ECW_m1509 or ECW_m2416

119. D-galactose transport via diffusion (extracellular to periplasm) (GALtex)
   D-Galactose [extracellular] ⇌ D-Galactose [periplasm]
   Genes: ECW_m0355 or ECW_m1039 or ECW_m1509 or ECW_m2416

120. D-glucosamine 6-phosphate transport via diffusion (extracellular to periplasm) (GAMAN6Ptex)
   D-Glucosamine 6-phosphate [extracellular] ⇌ D-Glucosamine 6-phosphate [periplasm]
   Genes: ECW_m0355 or ECW_m1039 or ECW_m1509 or ECW_m2416

121. D-glucosamine transport via diffusion (extracellular to periplasm) (GAMtex)
   D-Glucosamine [extracellular] ⇌ D-Glucosamine [periplasm]
   Genes: ECW_m0355 or ECW_m1039 or ECW_m1509 or ECW_m2416

122. Gamma-butyrobetaine transport via diffusion (extracellular to periplasm) (GBBTNtex)
   gamma-butyrobetaine [extracellular] ⇌ gamma-butyrobetaine [periplasm]
   Genes: ECW_m0355 or ECW_m1039 or ECW_m1509 or ECW_m2416

123. GDP transport via diffusion (extracellular to periplasm) (GDPtex)
   GDP [extracellular] ⇌ GDP [periplasm]
   Genes: ECW_m1509 or ECW_m2416 or ECW_m1039 or ECW_m0355

124. D-gluconate transport via diffusion (extracellular to periplasm) (GLCNtex)
   D-Gluconate [extracellular] ⇌ D-Gluconate [periplasm]
   Genes: ECW_m0355 or ECW_m1039 or ECW_m1509 or ECW_m2416

125. D-glucarate transport via diffusion (extracellular to periplasm) (GLCRtex)
   D-Glucarate [extracellular] ⇌ D-Glucarate [periplasm]
   Genes: ECW_m0355 or ECW_m1039 or ECW_m1509 or ECW_m2416

126. D-glucuronate 1-phosphate transport via diffusion (extracellular to periplasm) (GLCUR1Ptex)
   D-Glucuronate 1-phosphate [extracellular] ⇌ D-Glucuronate 1-phosphate [periplasm]
   Genes: ECW_m0355 or ECW_m1039 or ECW_m1509 or ECW_m2416

127. D-glucuronat transport via diffusion (extracellular to periplasm) (GLCURtex)
   D-Glucuronate [extracellular] ⇌ D-Glucuronate [periplasm]
   Genes: ECW_m0355 or ECW_m1039 or ECW_m1509 or ECW_m2416

128. Glucose transport via diffusion (extracellular to periplasm) (GLCtex)
   D-Glucose [extracellular] ⇌ D-Glucose [periplasm]
   Genes: ECW_m0355 or ECW_m1039 or ECW_m1509 or ECW_m2416

129. L-glutamine transport via diffusion (extracellular to periplasm) (GLNtex)
   L-Glutamine [extracellular] ⇌ L-Glutamine [periplasm]
   Genes: ECW_m0355 or ECW_m1039 or ECW_m1509 or ECW_m2416

130. L-glutamate transport via diffusion (extracellular to periplasm) (GLUtex)
   L-Glutamate [extracellular] ⇌ L-Glutamate [periplasm]
   Genes: ECW_m0355 or ECW_m1039 or ECW_m1509 or ECW_m2416

131. Glyceraldehyde transport via diffusion (extracellular to periplasm) (GLYALDtex)
   D-Glyceraldehyde [extracellular] ⇌ D-Glyceraldehyde [periplasm]
   Genes: ECW_m0355 or ECW_m1039 or ECW_m1509 or ECW_m2416

132. Glycine betaine transport via diffusion (extracellular to periplasm) (GLYBtex)
   Glycine betaine [extracellular] ⇌ Glycine betaine [periplasm]
   Genes: ECW_m0355 or ECW_m1039 or ECW_m1509 or ECW_m2416

133. Glycerol-2-phosphate transport via diffusion (extracellular to periplasm) (GLYC2Ptex)
   Glycerol 2-phosphate [extracellular] ⇌ Glycerol 2-phosphate [periplasm]
   Genes: ECW_m2416 or ECW_m0355 or ECW_m1039 or ECW_m1509